1796635.16 (emmamglass/ProbioticsAndWomensHealth): Cyanoamino acid metabolism
Organism: Longicatena caecimuris
4 reactions and 4 genes.
The model file names no subsystems; reactions are grouped by the subsystem or pathway that their identifiers have in BiGG, VMH, KEGG or MetaCyc, so a group may be only a fragment of its pathway.
Gene identifiers with a prefix, such as ess:ATZ33_02735, appear to be sequence matches in KEGG and can belong to other species.

1. (R)-Prunasin beta-D-glucohydrolase (rxn15343_c), EC 3.2.1.118
   H2O + (R)-Prunasin <=> Mandelonitrile + ALPHA-D-GLUCOSE  (cytosol)
   Genes: ess:ATZ33_02735 or now:GBF35_11770

2. amygdalin beta-glucosidase (rxn15387_c), EC 3.2.1.117
   (R)-Prunasin + ALPHA-D-GLUCOSE <=> (R)-Amygdalin + H2O  (cytosol)
   Genes: ess:ATZ33_02735 or now:GBF35_11770

3. rxn40387_c
   UDP-glucose + (R)-Prunasin <=> UDP + (R)-Amygdalin  (cytosol)

4. (5-Glutamyl)-peptide:amino-acid 5-glutamyltransferase (rxn02791_c), EC 2.3.2.2
   L-3-Cyanoalanine + L-Glutamate <=> gamma-Glutamyl-beta-cyanoalanine + H2O  (cytosol)
   Genes: ciu:G4D55_19900 or hpaz:K756_11830